One subsystem of 671223.3 (emmamglass/ProbioticsAndWomensHealth), a genome-scale metabolic model of Cutibacterium modestum: 15 reactions and 19 genes.
The model file names no subsystems; reactions are grouped by the subsystem or pathway that their identifiers have in BiGG, VMH, KEGG or MetaCyc, so a group may be only a fragment of its pathway.
Identifiers like rsa:RSal33209_1322 are KEGG genes, often of other species, which seem to stand in for this genome's matching genes.

- 4-Imidazolone-5-propanoate <=> Urocanate + H2O in the cytosol. 4,5-Dihydro-4-oxo-5-imidazolepropanoate hydro-lyase (EC 4.2.1.49), encoded by rsa:RSal33209_1322 or prl:BCB70_07605.
- H2O + 4-Imidazolone-5-propanoate => N-Formimino-L-glutamate in the cytosol. 4-imidazolone-5-propanoate amidohydrolase (EC 3.5.2.7), encoded by prl:BCB70_07590.
- N-Formimino-L-glutamate + H2O <=> N-Formyl-L-glutamate + NH3 in the cytosol. N-Formimino-L-glutamate iminohydrolase (EC 3.5.3.13), encoded by scu:SCE1572_07080 or mno:Mnod_1040.
- ATP + PRPP => Phosphoribosyl-ATP + PPi + H+ in the cytosol. Phosphoribosyladenosine Triphosphate:Pyrophosphate Phosphoribosyltransferase (EC 2.4.2.17), encoded by prl:BCB70_11410.
- H2O + Phosphoribosyl-ATP => PPi + 2 H+ + Phosphoribosyl-AMP in the cytosol. Phosphoribosyl-Atp Pyrophosphatase (EC 3.6.1.31), encoded by prl:BCB70_11405.
- Phosphoribosyl-AMP + H2O <=> phosphoribosylformiminoaicar-phosphate in the cytosol. 1-(5-phospho-D-ribosyl)-AMP 1,6-hydrolase (EC 3.5.4.19), encoded by prl:BCB70_02240.
- phosphoribosylformiminoaicar-phosphate <=> phosphoribulosylformimino-AICAR-phosphate in the cytosol. 1-(5-Phosphoribosyl)-5-[(5-Phosphoribosylamino)Methylideneamino]Imidazole-4-Carboxamide Ketol-Isomerase (EC 5.3.1.16), encoded by dau:Daud_1623.
- L-Glutamine + phosphoribulosylformimino-AICAR-phosphate => L-Glutamate + D-erythro-imidazol-glycerol-phosphate + AICAR + H+ in the cytosol. GLUTAMIDOTRANS-RXN (EC 2.4.2.-, 4.1.3.-, 4.3.2.10), encoded by prl:BCB70_03500 or prl:BCB70_02365.
- imidazole acetol-phosphate + L-Glutamate <=> L-histidinol-phosphate + 2-Oxoglutarate in the cytosol. 5-Amino-2-oxopentanoate:2-oxoglutarate aminotransferase (EC 2.6.1.9), encoded by prl:BCB70_02355 or pac:PPA0034 or prl:BCB70_06480.
- H2O + L-histidinol-phosphate => L-Histidinol + Phosphate in the cytosol. HISTIDPHOS-RXN (EC 3.1.3.15), encoded by prl:BCB70_03005.
- NAD + L-Histidinol <=> NADH + H+ + L-Histidinal in the cytosol. Histidinol dehydrogenase (EC 1.1.1.23), encoded by prl:BCB70_02350.
- L-Histidinal + H2O + NAD <=> L-Histidine + NADH + 2 H+ in the cytosol. Histidinal dehydrogenase (EC 1.1.1.23), encoded by prl:BCB70_02350.
- L-Histidine => Urocanate + NH3 in the cytosol. L-Histidine Ammonia-Lyase (Urocanate-Forming) (EC 4.3.1.3), encoded by prl:BCB70_07585.
- D-erythro-imidazol-glycerol-phosphate => H2O + imidazole acetol-phosphate in the cytosol. D-erythro-1-(Imidazol-4-yl)glycerol 3-phosphate hydro-lyase (EC 4.2.1.19), encoded by prl:BCB70_02360.
- 3-Methylhistamine + H2O + O2 => Methylimidazoleacetaldehyde + NH3 + H2O2 in the cytosol. N-Methylhistamine:Oxygen Oxidoreductase (Deaminating) (Copper-Containing) (EC 1.4.3.4), encoded by prl:BCB70_05330.

Genes: prl:BCB70_03500, prl:BCB70_02365, prl:BCB70_02355, pac:PPA0034, prl:BCB70_06480, rsa:RSal33209_1322, prl:BCB70_07605, scu:SCE1572_07080, mno:Mnod_1040, prl:BCB70_03005, prl:BCB70_02350, prl:BCB70_07590, prl:BCB70_02360, prl:BCB70_02240, dau:Daud_1623, prl:BCB70_11410, prl:BCB70_05330, prl:BCB70_07585, prl:BCB70_11405

Subsystem: Histidine metabolism